One subsystem of Path2Models BMID000000141050, a genome-scale metabolic model of Clostridium kluyveri (strain NBRC 12016): 3 reactions and 3 genes.
The model assigns no subsystems; reactions are grouped by the KEGG pathway of their KEGG reaction, so a group may be only a fragment of its pathway. Arrows are two-way because the pipeline did not curate directions.

- 3-methyl-2-oxobutanoate + L-glutamate <=> L-valine zwitterion + 2-oxoglutarate in the intracellular. L-Valine:2-oxoglutarate aminotransferase (EC 2.6.1.42, 2.6.1.6), encoded by CKR_1874 or CKR_3198 or MetaCyc_GJNQ_3265_MONOMER. KEGG R01214.
- 2-oxoglutarate + L-isoleucine zwitterion <=> (S)-3-methyl-2-oxovalerate + L-glutamate in the intracellular. L-Isoleucine:2-oxoglutarate aminotransferase (EC 2.6.1.42, 2.6.1.67), encoded by CKR_1874 or CKR_3198 or MetaCyc_GJNQ_3265_MONOMER. KEGG R02199.
- 4-methyl-2-oxopentanoate + L-glutamate <=> L-leucine zwitterion + 2-oxoglutarate in the intracellular. L-Leucine:2-oxoglutarate aminotransferase (EC 2.6.1.42, 2.6.1.6, 2.6.1.67), encoded by CKR_1874 or CKR_3198 or MetaCyc_GJNQ_3265_MONOMER. KEGG R01090.

Subsystem: Glucosinolate biosynthesis